Nicotinate and nicotinamide metabolism in Dorea longicatena
Subsystem of 88431.0 (lanl/friendlyNets), a genome-scale metabolic model of Dorea longicatena. It holds 15 reactions and 12 genes.
The model file names no subsystems; reactions are grouped by the subsystem or pathway that their identifiers have in BiGG, VMH, KEGG or MetaCyc, so a group may be only a fragment of its pathway.

reaction | equation | compartment | EC | gene rule | PMID
NAD+ phosphohydrolase | H2O + NAD => AMP + 2 H+ + Nicotinamide ribonucleotide | cytosol | 3.6.1.22, 3.6.1.9 | WP_173791871.1 | -
Nicotinamide ribonucleotide phosphohydrolase | H2O + Nicotinamide ribonucleotide => N-Ribosylnicotinamide + Phosphate | cytosol | 3.1.3.5 | WP_055281874.1 or WP_253583801.1 | -
N-Ribosylnicotinamide:orthophosphate ribosyltransferase | Phosphate + N-Ribosylnicotinamide <=> Nicotinamide + H+ + Ribose 1-phosphate | cytosol | 2.4.2.1 | WP_117597974.1 | -
Nicotinate D-ribonucleoside:orthophosphate ribosyltransferase | Phosphate + Nicotinate D-ribonucleoside <=> H+ + Niacin + Ribose 1-phosphate | cytosol | 2.4.2.1 | WP_117597974.1 | -
nicotinic acid mononucleotide pyrophosphorylase | Niacin + H2O + ATP + PRPP => ADP + Phosphate + PPi + H+ + Nicotinate ribonucleotide | cytosol | 2.4.2.11, 6.3.4.21 | WP_117598593.1 | -
Nicotinate D-ribonucleotide phosphohydrolase | Nicotinate ribonucleotide + H2O => Nicotinate D-ribonucleoside + Phosphate | cytosol | 3.1.3.5 | WP_055281874.1 or WP_253583801.1 | -
Nicotinamide-D-ribonucleotide amidohydrolase | H2O + Nicotinamide ribonucleotide <=> NH3 + Nicotinate ribonucleotide | cytosol | 3.5.1.42 | WP_055282023.1 | -
ATP:nicotinamide-nucleotide adenylyltransferase | ATP + Nicotinate ribonucleotide <=> Deamido-NAD + PPi | cytosol | 2.7.7.1, 2.7.7.18 | WP_253583333.1 | -
deamido-NAD+:ammonia ligase (AMP-forming) | ATP + NH3 + Deamido-NAD => NAD + PPi + AMP + 2 H+ | cytosol | 6.3.1.5, 6.3.5.1 | WP_253584139.1 | -
Nicotinate D-ribonucleotide:diphosphate phosphoribosyltransferase | PPi + Nicotinate ribonucleotide <=> PRPP + Niacin | cytosol | 2.4.2.11 | WP_117598593.1 | -
Nicotinate-nucleotide:pyrophosphate phosphoribosyltransferase (carboxylating) | H+ + PRPP + Quinolinate => CO2 + PPi + Nicotinate ribonucleotide | cytosol | 2.4.2.19 | WP_028086864.1 | -
ATP:nicotinamide-nucleotide adenylyltransferase | ATP + Nicotinamide ribonucleotide => NAD + PPi | cytosol | 2.7.7.1, 2.7.7.18 | WP_253583333.1 | -
ATP:NAD+ 2'-phosphotransferase | ATP + NAD => NADP + ADP + H+ | cytosol | 2.7.1.23 | WP_117597424.1 | -
L-aspartate:oxygen oxidoreductase | O2 + L-Aspartate => H2O2 + H+ + Iminoaspartate | cytosol | 1.4.3.16 | WP_117597048.1 | -
glycerone phosphate:iminosuccinate alkyltransferase (cyclizing) | Glycerone-phosphate + Iminoaspartate => Quinolinate + 2 H2O + Phosphate | cytosol | 2.5.1.72 | WP_117597927.1 | -

Genes: WP_117597927.1, WP_055281874.1, WP_253583801.1, WP_055282023.1, WP_028086864.1, WP_253583333.1, WP_117597974.1, WP_117598593.1, WP_173791871.1, WP_117597424.1, WP_117597048.1, WP_253584139.1